# Pyrimidine metabolism - Streptococcus pneumoniae 670-6B (serotype 6B)
KEGG pathway snb00240
Organism: Streptococcus pneumoniae 670-6B (serotype 6B) (Prokaryotes > Bacteria > Bacilli > Streptococcus)
Derived from the reference map by orthology, which does not show that the pathway is active here.
Class: Metabolism > Nucleotide metabolism

## Pyrimidine deoxyribonucleotide biosynthesis, UDP => dTTP (module M00938, complete in this genome)
Step 1: UDP => dUDP. dUDP + Thioredoxin disulfide + H2O <=> Thioredoxin + UDP (R02018, EC 1.17.4.1). Catalysed by ribonucleoside-diphosphate reductase alpha chain: SP670_1094; ribonucleoside-diphosphate reductase beta chain: SP670_1093.
Step 2: dUDP <=> dUTP. ATP + dUDP <=> ADP + dUTP (R02331, EC 2.7.4.6). Catalysed by nucleoside-diphosphate kinase: SP670_2038.
Step 3: dUTP => dUMP. dUTP + H2O <=> dUMP + Diphosphate (R02100, EC 3.6.1.23). Catalysed by dUTP diphosphatase: SP670_0100.
Step 4: dUMP => dTMP. dUMP + 5,10-Methylenetetrahydrofolate <=> Dihydrofolate + dTMP (R02101, EC 2.1.1.45). Catalysed by thymidylate synthase: thyA (SP670_0728).
Step 5: dTMP => dTDP. ATP + dTMP <=> ADP + dTDP (R02094, EC 2.7.4.9). Catalysed by dTMP kinase: tmk (SP670_1386).
Step 6: dTDP <=> dTTP. ATP + dTDP <=> ADP + dTTP (R02093, EC 2.7.4.6). Catalysed by nucleoside-diphosphate kinase: SP670_2038.

## Pyrimidine ribonucleotide biosynthesis, UMP => UDP/UTP,CDP/CTP (module M00052, complete in this genome)
Step 1: UMP <=> UDP. ATP + UMP <=> ADP + UDP (R00158, EC 2.7.4.22). Catalysed by uridylate kinase: pyrH (SP670_1377).
Step 2: UDP <=> UTP. ATP + UDP <=> ADP + UTP (R00156, EC 2.7.4.6). Catalysed by nucleoside-diphosphate kinase: SP670_2038.
Step 3: UTP => CTP. ATP + UTP + Ammonia <=> ADP + Orthophosphate + CTP (R00571, EC 6.3.4.2). Catalysed by CTP synthase: pyrG (SP670_0571). Alternatively: ATP + UTP + L-Glutamine + H2O <=> ADP + Orthophosphate + CTP + L-Glutamate (R00573, EC 6.3.4.2). Catalysed by CTP synthase: pyrG.
Step 4: CTP <=> CDP. ATP + CDP <=> ADP + CTP (R00570, EC 2.7.4.6). Catalysed by nucleoside-diphosphate kinase: SP670_2038.

## Deoxyribonucleotide biosynthesis, ADP/GDP/CDP/UDP => dATP/dGTP/dCTP/dUTP (module M00053, complete in this genome)
Step 1: ADP => dADP. dADP + Thioredoxin disulfide + H2O <=> Thioredoxin + ADP (R02017, EC 1.17.4.1). Catalysed by ribonucleoside-diphosphate reductase alpha chain: SP670_1094; ribonucleoside-diphosphate reductase beta chain: SP670_1093.
Step 2: dADP => dATP. ATP + dADP <=> ADP + dATP (R01137, EC 2.7.4.6). Catalysed by nucleoside-diphosphate kinase: SP670_2038.
Step 3: New starting compound: GDP => dGDP. dGDP + Thioredoxin disulfide + H2O <=> GDP + Thioredoxin (R02019, EC 1.17.4.1). Catalysed by ribonucleoside-diphosphate reductase alpha chain: SP670_1094; ribonucleoside-diphosphate reductase beta chain: SP670_1093.
Step 4: dGDP => dGTP. ATP + dGDP <=> ADP + dGTP (R01857, EC 2.7.4.6). Catalysed by nucleoside-diphosphate kinase: SP670_2038.
Step 5: New starting compound: CDP => dCDP. dCDP + Thioredoxin disulfide + H2O <=> Thioredoxin + CDP (R02024, EC 1.17.4.1). Catalysed by ribonucleoside-diphosphate reductase alpha chain: SP670_1094; ribonucleoside-diphosphate reductase beta chain: SP670_1093.
Step 6: dCDP <=> dCTP. ATP + dCDP <=> ADP + dCTP (R02326, EC 2.7.4.6). Catalysed by nucleoside-diphosphate kinase: SP670_2038.
Step 7: New starting compound: UDP => dUDP. Reaction R02018 (SP670_1094, SP670_1093), as in step 1 of module M00938.
Step 8: dUDP <=> dUTP. Reaction R02331 (SP670_2038), as in step 2 of module M00938.

## De novo pyrimidine biosynthesis, glutamine (+ PRPP) => UMP (module M00051, partly present)
Step 1: L-Glutamine => Carbamoyl phosphate. 2 ATP + L-Glutamine + HCO3- + H2O <=> 2 ADP + Orthophosphate + L-Glutamate + Carbamoyl phosphate (R00575, EC 6.3.5.5). Catalysed by carbamoyl-phosphate synthase large subunit: carB (SP670_1000); carbamoyl-phosphate synthase small subunit: carA (SP670_0999).
Step 2: Carbamoyl phosphate => N-Carbamoyl-L-aspartate. Carbamoyl phosphate + L-Aspartate <=> Orthophosphate + N-Carbamoyl-L-aspartate (R01397, EC 2.1.3.2). Catalysed by aspartate carbamoyltransferase catalytic subunit: pyrB (SP670_0998).
Step 3: N-Carbamoyl-L-aspartate <=> (S)-Dihydroorotate. (S)-Dihydroorotate + H2O <=> N-Carbamoyl-L-aspartate (R01993, EC 3.5.2.3). Catalysed by dihydroorotase: SP670_1106.
Step 4: (S)-Dihydroorotate <=> Orotate. (S)-Dihydroorotate + Fumarate <=> Orotate + Succinate (R01867, EC 1.3.98.1). Catalysed by dihydroorotate dehydrogenase (fumarate): SP670_1562. Alternatively: (S)-Dihydroorotate + NAD+ <=> Orotate + H+ + NADH (R01869, EC 1.3.1.14). Catalysed by dihydroorotate dehydrogenase electron transfer subunit: SP670_1356; dihydroorotate dehydrogenase (NAD+) catalytic subunit: SP670_1355.
Step 5: Orotate + 5-Phospho-alpha-D-ribose 1-diphosphate <=> Orotidine 5'-phosphate. Orotidine 5'-phosphate + Diphosphate <=> Orotate + 5-Phospho-alpha-D-ribose 1-diphosphate (R01870, EC 2.4.2.10). Catalysed by orotate phosphoribosyltransferase: pyrE (SP670_0749).
Step 6: Orotidine 5'-phosphate => UMP. Orotidine 5'-phosphate <=> UMP + CO2 (R00965, EC 4.1.1.23). Catalysed by orotidine-5'-phosphate decarboxylase: pyrF (SP670_0748).

## Further reactions
- 3-Oxopropanoate => 3-Hydroxypropanoate. 3-Hydroxypropanoate + NADP+ <=> 3-Oxopropanoate + NADPH + H+ (R09289, EC 1.1.1.-). Catalysed by 3-hydroxy acid dehydrogenase / malonic semialdehyde reductase: SP670_1989.
- Uracil => UMP. UMP + Diphosphate <=> Uracil + 5-Phospho-alpha-D-ribose 1-diphosphate (R00966, EC 2.4.2.9). Catalysed by uracil phosphoribosyltransferase: upp (SP670_1578); pyrimidine operon attenuation protein / uracil phosphoribosyltransferase: SP670_0997.
- UMP => Uridine. UMP + H2O <=> Uridine + Orthophosphate (R00963, EC 3.1.3.-). Catalysed by pyrimidine 5'-nucleotidase: SP670_1102.
- Uridine => UMP. ATP + Uridine <=> ADP + UMP (R00964, EC 2.7.1.48). Catalysed by uridine kinase: SP670_0281, udk (SP670_1068).
- Uridine => UMP. UTP + Uridine <=> UDP + UMP (R00967). Catalysed by uridine kinase: SP670_0281, udk.
- Uridine => UMP. GTP + Uridine <=> GDP + UMP (R00968, EC 2.7.1.48). Catalysed by uridine kinase: SP670_0281, udk.
- Uridine => UMP. ITP + Uridine <=> IDP + UMP (R00970). Catalysed by uridine kinase: SP670_0281, udk.
- Uridine <=> Uracil. Uridine + Orthophosphate <=> Uracil + alpha-D-Ribose 1-phosphate (R01876, EC 2.4.2.2). Catalysed by pyrimidine-nucleoside phosphorylase: SP670_1484.
- Uridine => UMP. dGTP + Uridine <=> dGDP + UMP (R01880). Catalysed by uridine kinase: SP670_0281, udk.
- Uridine => UMP. dTTP + Uridine <=> dTDP + UMP (R02097). Catalysed by uridine kinase: SP670_0281, udk.
- Uridine => UMP. dCTP + Uridine <=> dCDP + UMP (R02327). Catalysed by uridine kinase: SP670_0281, udk.
- Uridine => UMP. dUTP + Uridine <=> dUDP + UMP (R02332). Catalysed by uridine kinase: SP670_0281, udk.
- dUMP => dUDP. ATP + dUMP <=> ADP + dUDP (R02098, EC 2.7.4.9). Catalysed by dTMP kinase: tmk.
- dUMP => Deoxyuridine. dUMP + H2O <=> Deoxyuridine + Orthophosphate (R02102, EC 3.1.3.-). Catalysed by pyrimidine 5'-nucleotidase: SP670_1102.
- Deoxyuridine => dUMP. ATP + Deoxyuridine <=> ADP + dUMP (R02099, EC 2.7.1.21). Catalysed by thymidine kinase: tdk (SP670_1302).
- Deoxyuridine <=> Uracil. Deoxyuridine + Orthophosphate <=> Uracil + 2-Deoxy-D-ribose 1-phosphate (R02484, EC 2.4.2.2). Catalysed by pyrimidine-nucleoside phosphorylase: SP670_1484.
- dTMP => Thymidine. dTMP + H2O <=> Thymidine + Orthophosphate (R01569, EC 3.1.3.-). Catalysed by pyrimidine 5'-nucleotidase: SP670_1102.
- Thymidine => dTMP. ATP + Thymidine <=> ADP + dTMP (R01567, EC 2.7.1.21). Catalysed by thymidine kinase: tdk.
- Thymidine <=> Thymine + 2-Deoxy-D-ribose 1-phosphate. Thymidine + Orthophosphate <=> Thymine + 2-Deoxy-D-ribose 1-phosphate (R01570, EC 2.4.2.2). Catalysed by pyrimidine-nucleoside phosphorylase: SP670_1484.
- UTP => dUTP. UTP + Formate <=> dUTP + CO2 + H2O (R11635, EC 1.1.98.6). Catalysed by ribonucleoside-triphosphate reductase (formate): nrdD (SP670_0277).
- Cytosine <=> Cytidine. Cytidine + Orthophosphate <=> Cytosine + alpha-D-Ribose 1-phosphate (R02296, EC 2.4.2.2). Catalysed by pyrimidine-nucleoside phosphorylase: SP670_1484.
- Cytidine => CMP. ATP + Cytidine <=> ADP + CMP (R00513, EC 2.7.1.48). Catalysed by uridine kinase: SP670_0281, udk.
- CMP => Cytidine. CMP + H2O <=> Cytidine + Orthophosphate (R00511, EC 3.1.3.-). Catalysed by pyrimidine 5'-nucleotidase: SP670_1102.
- Cytidine => CMP. UTP + Cytidine <=> UDP + CMP (R00516). Catalysed by uridine kinase: SP670_0281, udk.
- CMP <=> CDP. ATP + CMP <=> ADP + CDP (R00512, EC 2.7.4.25). Catalysed by CMP/dCMP kinase: cmk (SP670_1687).
- dCMP => dUMP. dCMP + H2O <=> dUMP + Ammonia (R01663, EC 3.5.4.12). Catalysed by dCMP deaminase: SP670_1579.
- dCMP => Deoxycytidine. dCMP + H2O <=> Deoxycytidine + Orthophosphate (R01664, EC 3.1.3.-). Catalysed by pyrimidine 5'-nucleotidase: SP670_1102.
- dCMP <=> dCDP. ATP + dCMP <=> ADP + dCDP (R01665, EC 2.7.4.25). Catalysed by CMP/dCMP kinase: cmk.
- 2'-Deoxy-5-hydroxymethylcytidine-5'-diphosphate => 2'-Deoxy-5-hydroxymethylcytidine-5'-triphosphate. 2'-Deoxy-5-hydroxymethylcytidine-5'-diphosphate + ATP <=> 2'-Deoxy-5-hydroxymethylcytidine-5'-triphosphate + ADP (R00139, EC 2.7.4.6). Catalysed by nucleoside-diphosphate kinase: SP670_2038.
- Deoxycytidine => Deoxyuridine. Deoxycytidine + H2O <=> Deoxyuridine + Ammonia (R02485, EC 3.5.4.5). Catalysed by cytidine deaminase: cdd (SP670_1482).
- Cytidine => CMP. GTP + Cytidine <=> GDP + CMP (R00517, EC 2.7.1.48). Catalysed by uridine kinase: SP670_0281, udk.
- Cytidine => CMP. dATP + Cytidine <=> dADP + CMP (R01548). Catalysed by uridine kinase: SP670_0281, udk.
- Cytidine => Uridine. Cytidine + H2O <=> Uridine + Ammonia (R01878, EC 3.5.4.5). Catalysed by cytidine deaminase: cdd.
- Cytidine => CMP. dGTP + Cytidine <=> dGDP + CMP (R02091). Catalysed by uridine kinase: SP670_0281, udk.
- Cytidine => CMP. dCTP + Cytidine <=> dCDP + CMP (R02371). Catalysed by uridine kinase: SP670_0281, udk.
- Cytidine => CMP. dUTP + Cytidine <=> dUDP + CMP (R02372). Catalysed by uridine kinase: SP670_0281, udk.
- CTP => dCTP. CTP + Formate <=> dCTP + CO2 + H2O (R11636, EC 1.1.98.6). Catalysed by ribonucleoside-triphosphate reductase (formate): nrdD.

## Modules complete in this genome
- Pyrimidine ribonucleotide biosynthesis, UMP => UDP/UTP,CDP/CTP (M00052)
- Deoxyribonucleotide biosynthesis, ADP/GDP/CDP/UDP => dATP/dGTP/dCTP/dUTP (M00053)
- Pyrimidine deoxyribonucleotide biosynthesis, UDP => dTTP (M00938)
